2-Oxocarboxylic acid metabolism - Malaciobacter marinus
KEGG pathway amar01210
Organism: Malaciobacter marinus (Prokaryotes > Bacteria > Campylobacterota > Malaciobacter)
Derived from the reference map by orthology, which does not show that the pathway is active here.
Class: Pathway map

2-Oxocarboxylic acids, also called 2-oxo acids and alpha-keto acids, are the most elementary set of metabolites that includes pyruvate (2-oxopropanoate), 2-oxobutanoate, oxaloacetate (2-oxosuccinate) and 2-oxoglutarate. This diagram illustrates the architecture of chain extension and modification reaction modules for 2-oxocarboxylic acids. The chain extension module RM001 is a tricarboxylic pathway where acetyl-CoA derived carbon is used to extend the chain length by one. The chain modification modules RM002 (including RM032) and RM033, together with a reductive amination step (RC00006 or RC00036), generate basic and branched-chain amino acids, respectively. The modification module RM030 is used in the biosynthesis of glucosinolates, a class of plant secondary metabolites, for conversion to oxime followed by addition of thio-glucose moiety. Furthermore, the chain extension from 2-oxoadipate to 2-oxosuberate is followed by coenzyme B biosynthesis in methonogenic archaea.

## Valine/isoleucine biosynthesis, pyruvate => valine / 2-oxobutanoate => isoleucine (module M00019, complete in this genome)
Step 1: Pyruvate => (S)-2-Acetolactate. (S)-2-Acetolactate + CO2 <=> 2 Pyruvate (R00226, EC 2.2.1.6). Catalysed by acetolactate synthase I/II/III large subunit: ilvI (AMRN_1445), als (AMRN_2395); acetolactate synthase I/III small subunit: ilvH (AMRN_1444).
Step 2: (S)-2-Acetolactate <=> 3-Hydroxy-3-methyl-2-oxobutanoic acid (R05071, EC 1.1.1.86). Catalysed by ketol-acid reductoisomerase: ilvC (AMRN_2493).
Step 3: 3-Hydroxy-3-methyl-2-oxobutanoic acid => (R)-2,3-Dihydroxy-3-methylbutanoate. (R)-2,3-Dihydroxy-3-methylbutanoate + NADP+ <=> 3-Hydroxy-3-methyl-2-oxobutanoic acid + NADPH + H+ (R04440, EC 1.1.1.86). Catalysed by ketol-acid reductoisomerase: ilvC.
  Alternative to steps 2-3: (S)-2-Acetolactate => (R)-2,3-Dihydroxy-3-methylbutanoate. (R)-2,3-Dihydroxy-3-methylbutanoate + NADP+ <=> (S)-2-Acetolactate + NADPH + H+ (R04439, EC 1.1.1.86). Catalysed by ketol-acid reductoisomerase: ilvC.
Step 4: (R)-2,3-Dihydroxy-3-methylbutanoate => 3-Methyl-2-oxobutanoic acid. (R)-2,3-Dihydroxy-3-methylbutanoate <=> 3-Methyl-2-oxobutanoic acid + H2O (R04441, EC 4.2.1.9). Catalysed by dihydroxy-acid dehydratase: ilvD (AMRN_2594).
Step 5: 3-Methyl-2-oxobutanoic acid <=> L-Valine. L-Valine + 2-Oxoglutarate <=> 3-Methyl-2-oxobutanoic acid + L-Glutamate (R01214, EC 2.6.1.42). Catalysed by branched-chain amino acid aminotransferase: ilvE (AMRN_0163).
Step 6: New starting compound: 2-Oxobutanoate => (S)-2-Aceto-2-hydroxybutanoate. Pyruvate + 2-Oxobutanoate <=> (S)-2-Aceto-2-hydroxybutanoate + CO2 (R08648, EC 2.2.1.6). Catalysed by acetolactate synthase I/II/III large subunit: ilvI, als; acetolactate synthase I/III small subunit: ilvH.
Step 7: (S)-2-Aceto-2-hydroxybutanoate <=> (R)-3-Hydroxy-3-methyl-2-oxopentanoate (R05069, EC 1.1.1.86). Catalysed by ketol-acid reductoisomerase: ilvC.
Step 8: (R)-3-Hydroxy-3-methyl-2-oxopentanoate => (R)-2,3-Dihydroxy-3-methylpentanoate. (R)-2,3-Dihydroxy-3-methylpentanoate + NADP+ <=> (R)-3-Hydroxy-3-methyl-2-oxopentanoate + NADPH + H+ (R05068, EC 1.1.1.86). Catalysed by ketol-acid reductoisomerase: ilvC.
Step 9: (R)-2,3-Dihydroxy-3-methylpentanoate => (S)-3-Methyl-2-oxopentanoic acid. (R)-2,3-Dihydroxy-3-methylpentanoate <=> (S)-3-Methyl-2-oxopentanoic acid + H2O (R05070, EC 4.2.1.9). Catalysed by dihydroxy-acid dehydratase: ilvD.
Step 10: (S)-3-Methyl-2-oxopentanoic acid <=> L-Isoleucine. L-Isoleucine + 2-Oxoglutarate <=> (S)-3-Methyl-2-oxopentanoic acid + L-Glutamate (R02199, EC 2.6.1.42). Catalysed by branched-chain amino acid aminotransferase: ilvE.

## Citrate cycle, first carbon oxidation, oxaloacetate => 2-oxoglutarate (module M00010, complete in this genome)
Step 1: Oxaloacetate + Acetyl-CoA => Citrate. Citrate + CoA <=> Acetyl-CoA + H2O + Oxaloacetate (R00351, EC 2.3.3.1, 2.3.3.5). Catalysed by citrate synthase: gltA (AMRN_2371); 2-methylcitrate synthase: prpC (AMRN_2422).
Step 2: Citrate => Isocitrate. Citrate <=> cis-Aconitate + H2O (R01325, EC 4.2.1.3). Catalysed by aconitate hydratase 2 / 2-methylisocitrate dehydratase: acnB (AMRN_1092). Then: Isocitrate <=> cis-Aconitate + H2O (R01900, EC 4.2.1.3). Catalysed by aconitate hydratase 2 / 2-methylisocitrate dehydratase: acnB. Alternatively: Citrate <=> Isocitrate (R01324, EC 4.2.1.3). Catalysed by aconitate hydratase 2 / 2-methylisocitrate dehydratase: acnB.
Step 3: Isocitrate => 2-Oxoglutarate. Isocitrate + NADP+ <=> Oxalosuccinate + NADPH + H+ (R01899, EC 1.1.1.42). Catalysed by isocitrate dehydrogenase: icd (AMRN_1617). Then: Oxalosuccinate <=> 2-Oxoglutarate + CO2 (R00268, EC 1.1.1.42). Catalysed by isocitrate dehydrogenase: icd. Alternatively: Isocitrate + NADP+ <=> 2-Oxoglutarate + CO2 + NADPH + H+ (R00267, EC 1.1.1.42). Catalysed by isocitrate dehydrogenase: icd.

## Ornithine biosynthesis, glutamate => ornithine (module M00028, complete in this genome)
Step 1: L-Glutamate => N-Acetyl-L-glutamate. Acetyl-CoA + L-Glutamate <=> CoA + N-Acetyl-L-glutamate (R00259, EC 2.3.1.1). Catalysed by amino-acid N-acetyltransferase: AMRN_1643; glutamate N-acetyltransferase / amino-acid N-acetyltransferase: argJ (AMRN_1901).
Step 2: N-Acetyl-L-glutamate => N-Acetyl-L-glutamate 5-phosphate. ATP + N-Acetyl-L-glutamate <=> ADP + N-Acetyl-L-glutamate 5-phosphate (R02649, EC 2.7.2.8). Catalysed by acetylglutamate kinase: argB (AMRN_0394).
Step 3: N-Acetyl-L-glutamate 5-phosphate => N-Acetyl-L-glutamate 5-semialdehyde. N-Acetyl-L-glutamate 5-semialdehyde + Orthophosphate + NADP+ <=> N-Acetyl-L-glutamate 5-phosphate + NADPH + H+ (R03443, EC 1.2.1.38). Catalysed by N-acetyl-gamma-glutamyl-phosphate reductase: argC (AMRN_0825).
Step 4: N-Acetyl-L-glutamate 5-semialdehyde => N-Acetylornithine. N-Acetylornithine + 2-Oxoglutarate <=> N-Acetyl-L-glutamate 5-semialdehyde + L-Glutamate (R02283, EC 2.6.1.11). Catalysed by acetylornithine/N-succinyldiaminopimelate aminotransferase: argD (AMRN_2453).
Step 5: N-Acetylornithine => L-Ornithine. N-Acetylornithine + L-Glutamate <=> L-Ornithine + N-Acetyl-L-glutamate (R02282, EC 2.3.1.35). Catalysed by glutamate N-acetyltransferase / amino-acid N-acetyltransferase: argJ.

## Leucine biosynthesis, 2-oxoisovalerate => 2-oxoisocaproate (module M00432, complete in this genome)
Step 1: 3-Methyl-2-oxobutanoic acid + Acetyl-CoA => alpha-Isopropylmalate. alpha-Isopropylmalate + CoA <=> Acetyl-CoA + 3-Methyl-2-oxobutanoic acid + H2O (R01213, EC 2.3.3.13). Catalysed by 2-isopropylmalate synthase: leuA (AMRN_0594).
Step 2: alpha-Isopropylmalate => (2R,3S)-3-Isopropylmalate. alpha-Isopropylmalate <=> 2-Isopropylmaleate + H2O (R03968, EC 4.2.1.33). Catalysed by 3-isopropylmalate/(R)-2-methylmalate dehydratase large subunit: leuC (AMRN_0236); 3-isopropylmalate/(R)-2-methylmalate dehydratase small subunit: leuD (AMRN_1137). Then: (2R,3S)-3-Isopropylmalate <=> 2-Isopropylmaleate + H2O (R04001, EC 4.2.1.33). Catalysed by 3-isopropylmalate/(R)-2-methylmalate dehydratase large subunit: leuC; 3-isopropylmalate/(R)-2-methylmalate dehydratase small subunit: leuD.
Step 3: (2R,3S)-3-Isopropylmalate => 4-Methyl-2-oxopentanoate. (2R,3S)-3-Isopropylmalate + NAD+ <=> (2S)-2-Isopropyl-3-oxosuccinate + NADH + H+ (R04426, EC 1.1.1.85). Catalysed by 3-isopropylmalate dehydrogenase: leuB (AMRN_1138). Then: 4-Methyl-2-oxopentanoate + CO2 <=> (2S)-2-Isopropyl-3-oxosuccinate (R01652). Non-enzymatic.

## Ectoine biosynthesis, aspartate => ectoine (module M00033, complete in this genome)
Step 1: L-Aspartate => 4-Phospho-L-aspartate. ATP + L-Aspartate <=> ADP + 4-Phospho-L-aspartate (R00480, EC 2.7.2.4). Catalysed by aspartate kinase: lysC (AMRN_1383), AMRN_1580.
Step 2: 4-Phospho-L-aspartate => L-Aspartate 4-semialdehyde. L-Aspartate 4-semialdehyde + Orthophosphate + NADP+ <=> 4-Phospho-L-aspartate + NADPH + H+ (R02291, EC 1.2.1.11). Catalysed by aspartate-semialdehyde dehydrogenase: asd (AMRN_1898).
Step 3: L-Aspartate 4-semialdehyde => L-2,4-Diaminobutanoate. L-Glutamate + L-Aspartate 4-semialdehyde <=> 2-Oxoglutarate + L-2,4-Diaminobutanoate (R06977, EC 2.6.1.76). Catalysed by diaminobutyrate-2-oxoglutarate transaminase: ectB (AMRN_1576), gabT (AMRN_1665).
Step 4: L-2,4-Diaminobutanoate => N(gamma)-Acetyldiaminobutyrate. L-2,4-Diaminobutanoate + Acetyl-CoA <=> N(gamma)-Acetyldiaminobutyrate + CoA (R06978, EC 2.3.1.178). Catalysed by L-2,4-diaminobutyric acid acetyltransferase: ectA (AMRN_1575).
Step 5: N(gamma)-Acetyldiaminobutyrate => Ectoine. N(gamma)-Acetyldiaminobutyrate <=> H2O + Ectoine (R06979, EC 4.2.1.108). Catalysed by L-ectoine synthase: ectC (AMRN_1577).

## Pyruvate oxidation, pyruvate => acetyl-CoA (module M00307, complete in this genome)
Step 1: Pyruvate + Thiamin diphosphate => 2-(alpha-Hydroxyethyl)thiamine diphosphate. Pyruvate + Thiamin diphosphate <=> 2-(alpha-Hydroxyethyl)thiamine diphosphate + CO2 (R00014, EC 1.2.4.1, 2.2.1.6). Catalysed by pyruvate dehydrogenase E1 component: aceE (AMRN_1749); acetolactate synthase I/II/III large subunit: ilvI, als; acetolactate synthase I/III small subunit: ilvH.
Step 2: 2-(alpha-Hydroxyethyl)thiamine diphosphate + Enzyme N6-(lipoyl)lysine <=> [Dihydrolipoyllysine-residue acetyltransferase] S-acetyldihydrolipoyllysine + Thiamin diphosphate (R03270, EC 1.2.4.1). Catalysed by pyruvate dehydrogenase E1 component: aceE.
Step 3: [Dihydrolipoyllysine-residue acetyltransferase] S-acetyldihydrolipoyllysine => Acetyl-CoA + Enzyme N6-(dihydrolipoyl)lysine. Acetyl-CoA + Enzyme N6-(dihydrolipoyl)lysine <=> CoA + [Dihydrolipoyllysine-residue acetyltransferase] S-acetyldihydrolipoyllysine (R02569, EC 2.3.1.12). Catalysed by pyruvate dehydrogenase E2 component (dihydrolipoyllysine-residue acetyltransferase): aceF (AMRN_1748).
  Alternative to steps 1-3: Pyruvate => Acetyl-CoA. Pyruvate + CoA + NAD+ <=> Acetyl-CoA + CO2 + NADH + H+ (R00209, EC 1.2.1.104). Catalysed by pyruvate dehydrogenase E1 component: aceE; dihydrolipoyl dehydrogenase: lpdA (AMRN_1747); pyruvate dehydrogenase E2 component (dihydrolipoyllysine-residue acetyltransferase): aceF. Alternatively: 2 Reduced ferredoxin + Acetyl-CoA + CO2 + 2 H+ <=> 2 Oxidized ferredoxin + Pyruvate + CoA (R01196, EC 1.2.7.1, 1.2.7.11). Catalysed by 2-oxoglutarate/2-oxoacid ferredoxin oxidoreductase subunit alpha: oorA (AMRN_1830); 2-oxoglutarate/2-oxoacid ferredoxin oxidoreductase subunit beta: oorB (AMRN_1831); pyruvate-ferredoxin/flavodoxin oxidoreductase: por (AMRN_0211). Alternatively: Pyruvate + CoA + Oxidized flavodoxin <=> Acetyl-CoA + CO2 + Reduced flavodoxin (R10866, EC 1.2.8.1). Catalysed by pyruvate-ferredoxin/flavodoxin oxidoreductase: por.
Step 4: Enzyme N6-(dihydrolipoyl)lysine => Enzyme N6-(lipoyl)lysine. Enzyme N6-(dihydrolipoyl)lysine + NAD+ <=> Enzyme N6-(lipoyl)lysine + NADH + H+ (R07618, EC 1.8.1.4). Catalysed by dihydrolipoyl dehydrogenase: lpdA.

## Isoleucine biosynthesis, pyruvate => 2-oxobutanoate (module M00535, partly present)
Step 1: Pyruvate => (R)-2-Methylmalate. Reaction R07399. No gene is listed for this step.
Step 2: (R)-2-Methylmalate => 2-Methylmaleate. (R)-2-Methylmalate <=> 2-Methylmaleate + H2O (R03896, EC 4.2.1.35). Catalysed by 3-isopropylmalate/(R)-2-methylmalate dehydratase large subunit: leuC; 3-isopropylmalate/(R)-2-methylmalate dehydratase small subunit: leuD.
Step 3: 2-Methylmaleate => D-erythro-3-Methylmalate. 2-Methylmaleate + H2O <=> D-erythro-3-Methylmalate (R03898, EC 4.2.1.35). Catalysed by 3-isopropylmalate/(R)-2-methylmalate dehydratase large subunit: leuC; 3-isopropylmalate/(R)-2-methylmalate dehydratase small subunit: leuD.
Step 4: D-erythro-3-Methylmalate => 2-Oxobutanoate. 2-Oxobutanoate + CO2 + NADH + H+ <=> D-erythro-3-Methylmalate + NAD+ (R00994, EC 1.1.1.85). Catalysed by 3-isopropylmalate dehydrogenase: leuB.

## Further reactions
  Links 2-Oxoglutarate + L-Phenylalanine and L-Glutamate + Phenylpyruvate. L-Phenylalanine + 2-Oxoglutarate <=> Phenylpyruvate + L-Glutamate (R00694, EC 2.6.1.1). Catalysed by aspartate aminotransferase: aspB (AMRN_1741).
  Links 2-Oxoglutarate + L-Tyrosine and L-Glutamate + 3-(4-Hydroxyphenyl)pyruvate. L-Tyrosine + 2-Oxoglutarate <=> 3-(4-Hydroxyphenyl)pyruvate + L-Glutamate (R00734, EC 2.6.1.1). Catalysed by aspartate aminotransferase: aspB.
  2-Oxoglutarate => Succinyl-CoA. 2 Reduced ferredoxin + Succinyl-CoA + CO2 + 2 H+ <=> 2 Oxidized ferredoxin + 2-Oxoglutarate + CoA (R01197, EC 1.2.7.11, 1.2.7.3). Catalysed by 2-oxoglutarate/2-oxoacid ferredoxin oxidoreductase subunit alpha: oorA; 2-oxoglutarate/2-oxoacid ferredoxin oxidoreductase subunit beta: oorB; 2-oxoglutarate ferredoxin oxidoreductase subunit delta: oorD (AMRN_1829); 2-oxoglutarate ferredoxin oxidoreductase subunit gamma: oorC (AMRN_1832).
  2-Oxoglutarate => Succinyl-CoA. 2-Oxoglutarate + CoA + NAD+ <=> Succinyl-CoA + CO2 + NADH + H+ (R08549, EC 1.2.1.105). Catalysed by dihydrolipoyl dehydrogenase: lpdA.
  2-Oxoadipate => Glutaryl-CoA. 2-Oxoadipate + CoA + NAD+ <=> Glutaryl-CoA + CO2 + NADH + H+ (R01933, EC 1.2.1.-). Catalysed by dihydrolipoyl dehydrogenase: lpdA.
  2-Oxoadipate <=> L-2-Aminoadipate. L-2-Aminoadipate + 2-Oxoglutarate <=> 2-Oxoadipate + L-Glutamate (R01939, EC 2.6.1.39). Catalysed by 2-aminoadipate transaminase: AMRN_1873.
  3-Methyl-2-oxobutanoic acid => 2-Methylpropanoyl-CoA. 3-Methyl-2-oxobutanoic acid + CoA + NAD+ <=> 2-Methylpropanoyl-CoA + CO2 + NADH + H+ (R01210, EC 1.2.1.25). Catalysed by dihydrolipoyl dehydrogenase: lpdA.
  2-Oxobutanoate <=> (S)-2-Aminobutanoate. (S)-2-Aminobutanoate + 2-Oxoglutarate <=> 2-Oxobutanoate + L-Glutamate (R10991, EC 2.6.1.42). Catalysed by branched-chain amino acid aminotransferase: ilvE.
  (S)-3-Methyl-2-oxopentanoic acid => (S)-2-Methylbutanoyl-CoA. (S)-3-Methyl-2-oxopentanoic acid + CoA + NAD+ <=> (S)-2-Methylbutanoyl-CoA + CO2 + NADH + H+ (R03171, EC 1.2.1.25). Catalysed by dihydrolipoyl dehydrogenase: lpdA.
  Oxaloacetate <=> L-Aspartate. L-Aspartate + 2-Oxoglutarate <=> Oxaloacetate + L-Glutamate (R00355, EC 2.6.1.1). Catalysed by aspartate aminotransferase: aspB.
  alpha-Isopropylmalate => (2R,3S)-3-Isopropylmalate. (2R,3S)-3-Isopropylmalate <=> alpha-Isopropylmalate (R10170, EC 4.2.1.33). Catalysed by 3-isopropylmalate/(R)-2-methylmalate dehydratase large subunit: leuC; 3-isopropylmalate/(R)-2-methylmalate dehydratase small subunit: leuD.
  (2R,3S)-3-Isopropylmalate => 4-Methyl-2-oxopentanoate. (2R,3S)-3-Isopropylmalate + NAD+ <=> 4-Methyl-2-oxopentanoate + CO2 + NADH + H+ (R10052, EC 1.1.1.85). Catalysed by 3-isopropylmalate dehydrogenase: leuB.
  4-Methyl-2-oxopentanoate <=> L-Leucine. L-Leucine + 2-Oxoglutarate <=> 4-Methyl-2-oxopentanoate + L-Glutamate (R01090, EC 2.6.1.42). Catalysed by branched-chain amino acid aminotransferase: ilvE.
  4-Methyl-2-oxopentanoate => 3-Methylbutanoyl-CoA. 4-Methyl-2-oxopentanoate + CoA + NAD+ <=> 3-Methylbutanoyl-CoA + CO2 + NADH + H+ (R01651, EC 1.2.1.25). Catalysed by dihydrolipoyl dehydrogenase: lpdA.
  L-Alanine <=> Pyruvate. L-Alanine + Glyoxylate <=> Pyruvate + Glycine (R00369, EC 2.6.1.-). Catalysed by 2-aminoadipate transaminase: AMRN_1873.
  2-(2'-Methylthio)ethylmalic acid <=> 3-(2'-Methylthio)ethylmalic acid (R08620, EC 4.2.1.170). Catalysed by 3-isopropylmalate/(R)-2-methylmalate dehydratase large subunit: leuC.
  Links 2-Oxo-5-methylthiopentanoic acid and Homomethionine. 2-Oxo-5-methylthiopentanoic acid + L-Amino acid <=> Homomethionine + 2-Oxo acid (R08622, EC 2.6.1.-). Catalysed by branched-chain amino acid aminotransferase: ilvE.
  2-(3'-Methylthio)propylmalic acid <=> 3-(3'-Methylthio)propylmalic acid (R08624, EC 4.2.1.170). Catalysed by 3-isopropylmalate/(R)-2-methylmalate dehydratase large subunit: leuC.
  Links 2-Oxo-6-methylthiohexanoic acid and Dihomomethionine. 2-Oxo-6-methylthiohexanoic acid + L-Amino acid <=> Dihomomethionine + 2-Oxo acid (R08626, EC 2.6.1.-). Catalysed by branched-chain amino acid aminotransferase: ilvE.
  2-(4'-Methylthio)butylmalic acid <=> 3-(4'-Methylthio)butylmalic acid (R08628, EC 4.2.1.170). Catalysed by 3-isopropylmalate/(R)-2-methylmalate dehydratase large subunit: leuC.
  2-(5'-Methylthio)pentylmalic acid <=> 3-(5'-Methylthio)pentylmalic acid (R08634, EC 4.2.1.170). Catalysed by 3-isopropylmalate/(R)-2-methylmalate dehydratase large subunit: leuC.
  2-(6'-Methylthio)hexylmalic acid <=> 3-(6'-Methylthio)hexylmalic acid (R08641, EC 4.2.1.170). Catalysed by 3-isopropylmalate/(R)-2-methylmalate dehydratase large subunit: leuC.
  2-(7'-Methylthio)heptylmalic acid <=> 3-(7'-Methylthio)heptylmalic acid (R08645, EC 4.2.1.170). Catalysed by 3-isopropylmalate/(R)-2-methylmalate dehydratase large subunit: leuC.

## Modules complete in this genome
  Valine/isoleucine biosynthesis, pyruvate => valine / 2-oxobutanoate => isoleucine (M00019)
  Ornithine biosynthesis, glutamate => ornithine (M00028)
  Ectoine biosynthesis, aspartate => ectoine (M00033)
  Citrate cycle, first carbon oxidation, oxaloacetate => 2-oxoglutarate (M00010)
  Leucine biosynthesis, 2-oxoisovalerate => 2-oxoisocaproate (M00432)
  Pyruvate oxidation, pyruvate => acetyl-CoA (M00307)

## Related pathways
  Citrate cycle (TCA cycle); Arginine biosynthesis; Alanine, aspartate and glutamate metabolism; Glycine, serine and threonine metabolism; Cysteine and methionine metabolism; Valine, leucine and isoleucine biosynthesis; Lysine biosynthesis; Lysine degradation; Pyruvate metabolism; Propanoate metabolism; Methane metabolism
